Glycerophospholipid metabolism - Aminobacter sp. NyZ550
KEGG pathway amio00564
Organism: Aminobacter sp. NyZ550 (Prokaryotes > Bacteria > Alphaproteobacteria > Aminobacter)
Derived from the reference map by orthology, which does not show that the pathway is active here.
Only part of this genome's gene assignments is listed here.
Class: Metabolism > Lipid metabolism

## Reactions
Phosphatidylserine => Phosphatidylethanolamine. Phosphatidylserine <=> Phosphatidylethanolamine + CO2 (R02055, EC 4.1.1.65). Catalysed by phosphatidylserine decarboxylase: N7E70_022675.
1,2-Diacyl-sn-glycerol => Phosphatidate. ATP + 1,2-Diacyl-sn-glycerol <=> ADP + Phosphatidate (R02240, EC 2.7.1.107). Catalysed by diacylglycerol kinase (ATP): N7E70_019265.
CDP-diacylglycerol => Phosphatidylglycerophosphate. CDP-diacylglycerol + sn-Glycerol 3-phosphate <=> CMP + Phosphatidylglycerophosphate (R01801, EC 2.7.8.5). Catalysed by CDP-diacylglycerol---glycerol-3-phosphate 3-phosphatidyltransferase: pgsA (N7E70_022395).
Phosphatidylglycerol => Cardiolipin. 2 Phosphatidylglycerol <=> Cardiolipin + Glycerol (R07390, EC 2.7.8.-). Catalysed by cardiolipin synthase A/B: cls (N7E70_004270).

## Modules complete in this genome
Phosphatidylethanolamine (PE) biosynthesis, PA => PS => PE (M00093)
